One subsystem of KBase model GCF_000012925.1, a genome-scale metabolic model of Geobacter metallireducens GS-15: 3 reactions and 6 genes.
The model file names no subsystems; reactions are grouped by the subsystem or pathway that their identifiers have in BiGG, VMH, KEGG or MetaCyc, so a group may be only a fragment of its pathway.

reaction | equation | compartment | EC | gene rule | PMID
Coenzyme B:coenzyme M:methanophenazine oxidoreductase | H+ + CoM-S-S-CoB + Dihydromethanophenazine -> CoM + HTP + Methanophenazine | cytosol | 1.8.98.1 | GMET_RS17175 or GMET_RS17170 or GMET_RS17180 | -
ATP:D-fructose-6-phosphate 1-phosphotransferase | ATP + D-fructose-6-phosphate <-> ADP + H+ + D-fructose-1,6-bisphosphate | cytosol | 2.7.1.11 | GMET_RS08240 and GMET_RS04695 | -
D-Fructose-1,6-bisphosphate 1-phosphohydrolase | H2O + D-fructose-1,6-bisphosphate -> Phosphate + D-fructose-6-phosphate | cytosol | 3.1.3.11 | GMET_RS09705 | -

Subsystem: Methane metabolism